# Glycine Biosynthesis (SMP0391600)

Organism: Alistipes putredinis DSM 17216
Category: Metabolite Pathway / Metabolic
Propagated by homology from SMP0000828

## Summary
Glycine biosynthesis is dependent on L-serine. L-serine is enters the cell through transporters (serine / threonine:H+ symporter TdcC, serine/threonine: Na symporter , serine:H+ symporter SdaC) and then proceeds through reversible reaction with a tetrahydrofolic acid through a serine hydroxymethyltransferase enzyme in order to produce glycine, 5,10-methylene tetrahydrofolate and water. 5,10-methylene tetrahydrofolate is a major source of one-carbon units used in other metabolic pathways.